One subsystem of 487215.4 (emmamglass/PATHGENN), a genome-scale metabolic model of Streptococcus pyogenes Alab49: 24 reactions and 32 genes.
The model file names no subsystems; reactions are grouped by the subsystem or pathway that their identifiers have in BiGG, VMH, KEGG or MetaCyc, so a group may be only a fragment of its pathway.
Identifiers like std:SPPN_10495 are KEGG genes, often of other species, which seem to stand in for this genome's matching genes.

reaction | equation | compartment | EC | gene rule | PMID
ALCOHOL-DEHYDROG-RXN | Ethanol + NAD ⇌ Acetaldehyde + NADH + H+ | cytosol | 1.1.1.1, 1.1.1.71 | std:SPPN_10495 or stz:SPYALAB49_000069 or spg:SpyM3_0037 | -
Salicin 6-phosphate glucohydrolase | Salicin-6P + H2O ⇌ Saligenin + beta-D-Glucose 6-phosphate | cytosol | 3.2.1.86 | stz:SPYALAB49_001076 or stz:SPYALAB49_001291 or spj:MGAS2096_Spy0489 | -
Arbutin 6-phosphate glucohydrolase | Arbutin-6P + H2O ⇌ Quinol + beta-D-Glucose 6-phosphate | cytosol | 3.2.1.86 | stz:SPYALAB49_001076 or stz:SPYALAB49_001291 or spj:MGAS2096_Spy0489 | -
Glucokinase | ATP + beta-D-Glucose ⇌ ADP + H+ + beta-D-Glucose 6-phosphate | cytosol | 2.7.1.1, 2.7.1.2 | fmo:C4N19_01680 or ljo:LJ_0195 or pnr:AT302_01195 or spy:SPy_1529 or myl:C3E77_01360 | -
Glucose-6-Phosphate Isomerase | D-glucose-6-phosphate ⇌ beta-D-Glucose 6-phosphate | cytosol | 5.1.3.15, 5.3.1.9 | eri:EEI45_01100 or stz:SPYALAB49_000221 | -
Glucose-6-Phosphate Isomerase | beta-D-Glucose 6-phosphate ⇌ D-fructose-6-phosphate | cytosol | 5.3.1.9 | eri:EEI45_01100 or stz:SPYALAB49_000221 | -
ATP:alpha-D-glucose 6-phosphotransferase | ATP + ALPHA-D-GLUCOSE ⇌ 6-O-phosphonato-alpha-D-glucopyranose + ADP + H+ | cytosol | 2.7.1.1, 2.7.1.2 | fmo:C4N19_01680 or ljo:LJ_0195 or pnr:AT302_01195 or spy:SPy_1529 or myl:C3E77_01360 | -
RXN-6182 | 6-O-phosphonato-alpha-D-glucopyranose ⇌ 6-O-phosphonato-beta-D-fructofuranose | cytosol | 5.3.1.9 | eri:EEI45_01100 or stz:SPYALAB49_000221 | -
6-phosphofructokinase | ATP + 6-O-phosphonato-beta-D-fructofuranose ⇌ ADP + H+ + 1,6-di-O-phosphonato-beta-D-fructofuranose | cytosol | 2.7.1.11 | spm:spyM18_1231 | -
1,6-Diphosphofructose aldolase | 1,6-di-O-phosphonato-beta-D-fructofuranose ⇌ Glycerone-phosphate + Glyceraldehyde3-phosphate | cytosol | 4.1.2.13 | spy:SPy_1889 | -
Triosephosphate Isomerase | Glyceraldehyde3-phosphate ⇌ Glycerone-phosphate | cytosol | 5.3.1.1 | stz:SPYALAB49_000540 | -
3-phosphoglyceraldehyde dehydrogenase | NAD + Phosphate + Glyceraldehyde3-phosphate ⇌ NADH + H+ + 1,3-Bisphospho-D-glycerate | cytosol | 1.2.1.12, 1.2.1.59 | stz:SPYALAB49_000266 | -
3-PGK | 3-Phosphoglycerate + ATP ⇌ 1,3-Bisphospho-D-glycerate + ADP | cytosol | 2.7.2.3 | spy:SPy_1881 or dsd:GD606_04755 | -
D-glyceraldehyde 3-phosphate:NADP+ oxidoreductase | H2O + NADP + Glyceraldehyde3-phosphate ⇌ NADPH + 2 H+ + 3-Phosphoglycerate | cytosol | 1.2.1.9 | spb:M28_Spy1112 | -
2-Phospho-D-glycerate 2,3-phosphomutase | 3-Phosphoglycerate ⇌ 2-Phospho-D-glycerate | cytosol | 5.4.2.1, 5.4.2.11, 5.4.2.12 | spy:SPy_1429 | -
14-3-2-protein | 2-Phospho-D-glycerate ⇌ H2O + Phosphoenolpyruvate | cytosol | 4.2.1.11 | spy:SPy_0731 | -
ATP:pyruvate 2-O-phosphotransferase | ADP + Phosphoenolpyruvate + H+ ⇌ ATP + Pyruvate | cytosol | 2.7.1.40 | spy:SPy_1282 | -
pyruvate dehydrogenase E1 component alpha subunit | TPP + Pyruvate + H+ → 2-Hydroxyethyl-ThPP + CO2 | cytosol | 1.2.4.1, 2.2.1.6, 4.1.1.1 | spz:M5005_Spy0752 or spm:spyM18_1009 | -
2-(alpha-Hydroxyethyl)thiamine diphosphate:lipoamide | Lipoamide + 2-Hydroxyethyl-ThPP ⇌ TPP + S-Acetyldihydrolipoamide | cytosol | 1.2.4.1 | spz:M5005_Spy0752 or spm:spyM18_1009 | -
DIHYDLIPACETRANS-RXN | Acetyl-CoA + Dihydrolipoamide ⇌ CoA + S-Acetyldihydrolipoamide | cytosol | 2.3.1.12 | stz:SPYALAB49_000780 | -
(S)-Lactate:NAD+ oxidoreductase | L-Lactate + NAD ⇌ NADH + Pyruvate + H+ | cytosol | 1.1.1.27 | spy:SPy_1151 | -
Phosphoglucomutase | Glucose-1-phosphate ⇌ D-glucose-6-phosphate | cytosol | 5.4.2.2, 5.4.2.5 | spg:SpyM3_0864 or stz:SPYALAB49_001217 or salx:SALLE_v1c03860 | -
Enzyme N6-(Dihydrolipoyl)Lysine:Nad+ Oxidoreductase; Dihydrolipoyl Dehydrogenase | Dihydrolipoamide-E + NAD ⇌ Enzyme N6-(lipoyl)lysine + NADH + H+ | cytosol | 1.8.1.4 | stz:SPYALAB49_000781 | -
Aldose 1-epimerase | D-Glucose ⇌ beta-D-Glucose | cytosol | 5.1.3.3 | ssv:SSU98_0443 | -

Subsystem: Glycolysis / Gluconeogenesis